AGORA 1.03 Leminorella grimontii ATCC 33999 = DSM 5078: Nitrogen metabolism
Organism: Leminorella grimontii ATCC 33999 = DSM 5078
5 reactions and 7 genes.

1. nitric oxide dioxygenase, EC 1.14.12.17
   Nicotinamide adenine dinucleotide - reduced + 2 Nitric oxide + 2 O2 → proton + Nicotinamide adenine dinucleotide + 2 Nitrate  (cytosol)
   Genes: g.206563.CDS.1071

2. Nitrate reductase (Ubiquinol-8)
   2 proton [cytosol] + Nitrate [cytosol] + Ubiquinol-8 [cytosol] → Water [cytosol] + 2 proton [extracellular space] + Nitrite [cytosol] + Ubiquinone-8 [cytosol]
   Genes: g.206563.CDS.1772 or (g.206563.CDS.1090 and g.206563.CDS.1087 and g.206563.CDS.1099 and g.206563.CDS.1927)

3. Nitrate reductase (Menaquinol-8)
   2 proton [cytosol] + Menaquinol 8 [cytosol] + Nitrate [cytosol] → Water [cytosol] + 2 proton [extracellular space] + Menaquinone 8 [cytosol] + Nitrite [cytosol]
   Genes: g.206563.CDS.1772

4. nitrate reductase NADPH
   proton + Nicotinamide adenine dinucleotide phosphate - reduced + Nitrate → Water + Nicotinamide adenine dinucleotide phosphate + Nitrite  (cytosol)
   Genes: g.206563.CDS.2095

5. nitric oxide dioxygenase, EC 1.14.12.17
   Nicotinamide adenine dinucleotide phosphate - reduced + 2 Nitric oxide + 2 O2 → proton + Nicotinamide adenine dinucleotide phosphate + 2 Nitrate  (cytosol)
   Genes: g.206563.CDS.1071